Path2Models BMID000000141959: Pentose and glucuronate interconversions
Organism: Hyphomonas neptunium (strain ATCC 15444)
5 reactions and 8 genes.
The model assigns no subsystems; reactions are grouped by the KEGG pathway of their KEGG reaction, so a group may be only a fragment of its pathway. Arrows are two-way because the pipeline did not curate directions.

1. D-Ribulose-5-phosphate 3-epimerase (MNXR4653_i), EC 5.1.3.1
   D-xylulose 5-phosphate(2-) ⇌ D-ribulose 5-phosphate(2-)  (intracellular)
   Genes: HNE_3370 or MetaCyc_GI69_3371_MONOMER

2. UTP:alpha-D-glucose-1-phosphate uridylyltransferase (MNXR37123_i), EC 2.7.7.9
   H(+) + diphosphate(3-) + UDP-D-glucose(2-) ⇌ H(+) + UTP (3-) + alpha-D-glucose 1-phosphate(2-)  (intracellular)
   Genes: HNE_1147 or MetaCyc_GI69_1147_MONOMER

3. UDP-glucose:NAD+ 6-oxidoreductase (MNXR24865_i), EC 1.1.1.22
   H2O + UDP-D-glucose(2-) + 2 NAD(+) ⇌ 3 H(+) + 2 NADH(2-) + UDP-alpha-D-glucuronate(3-)  (intracellular)
   Genes: HNE_3236 or MetaCyc_GI69_3237_MONOMER

4. 2,5-dioxopentanoate:NADP+ 5-oxidoreductase (MNXR5727_i), EC 1.2.1.-, 1.2.1.26, 1.2.1.3
   H2O + NADP(+) + 2,5-dioxopentanoate ⇌ 2 H(+) + 2-oxoglutarate + NADPH  (intracellular)
   Genes: HNE_3109

5. L-ribulose-5-phosphate 4-epimerase (MNXR4588_i), EC 5.1.3.4
   D-xylulose 5-phosphate(2-) ⇌ L-ribulose 5-phosphate(2-)  (intracellular)
   Genes: MetaCyc_GI69_2421_MONOMER

Genes: HNE_3370, MetaCyc_GI69_3371_MONOMER, HNE_1147, MetaCyc_GI69_1147_MONOMER, HNE_3236, MetaCyc_GI69_3237_MONOMER, HNE_3109, MetaCyc_GI69_2421_MONOMER